# Methane metabolism - Borreliella burgdorferi CA382
KEGG pathway bbur00680
Organism: Borreliella burgdorferi CA382 (Prokaryotes > Bacteria > Spirochaetota > Borreliella)
Derived from the reference map by orthology, which does not show that the pathway is active here.
Class: Metabolism > Energy metabolism

Formaldehyde assimilation, ribulose monophosphate pathway (module M00345, partly present)
Step 1: D-Ribulose 5-phosphate + Formaldehyde => D-arabino-Hex-3-ulose 6-phosphate. Reaction R05338. No gene is listed for this step.
Step 2: D-arabino-Hex-3-ulose 6-phosphate => D-Fructose 6-phosphate. Reaction R05339. No gene is listed for this step.
Step 3: D-Fructose 6-phosphate => D-Fructose 1,6-bisphosphate. ATP + D-Fructose 6-phosphate <=> ADP + D-Fructose 1,6-bisphosphate (R00756, EC 2.7.1.11). Catalysed by 6-phosphofructokinase 1: L144_03575.
Step 4: D-Fructose 1,6-bisphosphate <=> D-Glyceraldehyde 3-phosphate. D-Fructose 1,6-bisphosphate <=> Glycerone phosphate + D-Glyceraldehyde 3-phosphate (R01068, EC 4.1.2.13). Catalysed by fructose-bisphosphate aldolase, class II: L144_02170.

Further reactions
Glycine => L-Serine. 5,10-Methylenetetrahydrofolate + Glycine + H2O <=> Tetrahydrofolate + L-Serine (R00945, EC 2.1.2.1). Catalysed by glycine hydroxymethyltransferase: glyA (L144_02945).
2-Phospho-D-glycerate <=> Phosphoenolpyruvate. 2-Phospho-D-glycerate <=> Phosphoenolpyruvate + H2O (R00658, EC 4.2.1.11). Catalysed by enolase 1/2/3: eno (L144_01655).
Acetate <=> Acetyl phosphate. ATP + Acetate <=> ADP + Acetyl phosphate (R00315, EC 2.7.2.1). Catalysed by acetate kinase: L144_03045.
Acetyl phosphate <=> Acetyl-CoA. Acetyl-CoA + Orthophosphate <=> CoA + Acetyl phosphate (R00230, EC 2.3.1.8). Catalysed by phosphate acetyltransferase: L144_02885.
L-Serine => 5,10-Methylenetetrahydromethanopterin. L-Serine + 5,6,7,8-Tetrahydromethanopterin <=> 5,10-Methylenetetrahydromethanopterin + Glycine + H2O (R09099, EC 2.1.2.1). Catalysed by glycine hydroxymethyltransferase: glyA.
2-Phospho-D-glycerate <=> 3-Phospho-D-glycerate (R01518, EC 5.4.2.11). Catalysed by 2,3-bisphosphoglycerate-dependent phosphoglycerate mutase: gpmA (L144_03230).
